Metabolic pathways - Cucurbita maxima (winter squash) (part 2 of 14)
KEGG pathway cmax01100
Organism: Cucurbita maxima (winter squash) (Eukaryotes > Plants > Eudicots > Cucumber family)
Derived from the reference map by orthology, which does not show that the pathway is active here.

N-glycan precursor biosynthesis (module M00055, complete in this genome):
15) (Glc)2 (GlcNAc)2 (Man)9 (PP-Dol)1 <=> (Glc)3 (GlcNAc)2 (Man)9 (PP-Dol)1. Dolichyl D-glucosyl phosphate + G10599 <=> Dolichyl phosphate + G00008 (R06264, EC 2.4.1.256). Catalysed by alpha-1,2-glucosyltransferase: 111466254.

Reductive pentose phosphate cycle (Calvin cycle) (module M00165, complete in this genome):
1) CO2 + D-Ribulose 1,5-bisphosphate <=> 3-Phospho-D-glycerate. D-Ribulose 1,5-bisphosphate + CO2 + H2O <=> 2 3-Phospho-D-glycerate (R00024, EC 4.1.1.39). Catalysed by ribulose-bisphosphate carboxylase large chain: 111494870, rbcL (35587990); ribulose-bisphosphate carboxylase small chain: 111467689, 111484459.
2) 3-Phospho-D-glycerate <=> 3-Phospho-D-glyceroyl phosphate. ATP + 3-Phospho-D-glycerate <=> ADP + 3-Phospho-D-glyceroyl phosphate (R01512, EC 2.7.2.3). Catalysed by phosphoglycerate kinase: 111468404, 111481591, 111483926, 111486363, 111499738.
3) 3-Phospho-D-glyceroyl phosphate <=> D-Glyceraldehyde 3-phosphate. D-Glyceraldehyde 3-phosphate + Orthophosphate + NAD+ <=> 3-Phospho-D-glyceroyl phosphate + NADH + H+ (R01061, EC 1.2.1.12). Catalysed by glyceraldehyde 3-phosphate dehydrogenase (phosphorylating): 111468393, 111483781, 111486398, 111487500, 111488909, 111489983, 111489984, 111495144, 111499748. Alternatively: D-Glyceraldehyde 3-phosphate + Orthophosphate + NADP+ <=> 3-Phospho-D-glyceroyl phosphate + NADPH + H+ (R01063, EC 1.2.1.13). Catalysed by glyceraldehyde-3-phosphate dehydrogenase (NADP+) (phosphorylating): 111474421, 111480365, 111481957, 111486674.
4) D-Glyceraldehyde 3-phosphate <=> Glycerone phosphate (R01015, EC 5.3.1.1). Catalysed by triosephosphate isomerase (TIM): 111484521, 111484585, 111499917, 111499918, 111500005.
5) D-Glyceraldehyde 3-phosphate + Glycerone phosphate <=> D-Fructose 1,6-bisphosphate. D-Fructose 1,6-bisphosphate <=> Glycerone phosphate + D-Glyceraldehyde 3-phosphate (R01068, EC 4.1.2.13). Catalysed by fructose-bisphosphate aldolase, class I: 111471215, 111476554, 111477896, 111480614, 111481682, 111484005, 111487011, 111489240, 111498313, 111499668.
6) D-Fructose 1,6-bisphosphate <=> D-Fructose 6-phosphate. D-Fructose 1,6-bisphosphate + H2O <=> D-Fructose 6-phosphate + Orthophosphate (R00762, EC 3.1.3.11). Catalysed by fructose-1,6-bisphosphatase I: 111465886, 111465887, 111470587, 111473878, 111478254, 111480624.
7) D-Fructose 6-phosphate + D-Glyceraldehyde 3-phosphate <=> D-Erythrose 4-phosphate + D-Xylulose 5-phosphate (R01067, EC 2.2.1.1). Catalysed by transketolase: 111472718, 111479665, 111498984.
8) D-Erythrose 4-phosphate + Glycerone phosphate <=> Sedoheptulose 1,7-bisphosphate. Sedoheptulose 1,7-bisphosphate <=> Glycerone phosphate + D-Erythrose 4-phosphate (R01829, EC 4.1.2.13). Catalysed by fructose-bisphosphate aldolase, class I: 111471215, 111476554, 111477896, 111480614, 111481682, 111484005, 111487011, 111489240, 111498313, 111499668.
9) From the product of step 7: D-Erythrose 4-phosphate + D-Fructose 6-phosphate <=> Sedoheptulose 7-phosphate + D-Glyceraldehyde 3-phosphate. Sedoheptulose 7-phosphate + D-Glyceraldehyde 3-phosphate <=> D-Erythrose 4-phosphate + D-Fructose 6-phosphate (R08575, EC 2.2.1.2). Catalysed by transaldolase: 111470689, 111480133, 111491082.
10) From the product of step 8: Sedoheptulose 1,7-bisphosphate <=> Sedoheptulose 7-phosphate. Sedoheptulose 1,7-bisphosphate + H2O <=> Sedoheptulose 7-phosphate + Orthophosphate (R01845, EC 3.1.3.37). Catalysed by sedoheptulose-bisphosphatase: 111485870, 111491310.
11) Sedoheptulose 7-phosphate + D-Glyceraldehyde 3-phosphate <=> D-Ribose 5-phosphate + D-Xylulose 5-phosphate (R01641, EC 2.2.1.1). Catalysed by transketolase: 111472718, 111479665, 111498984.
12) D-Ribose 5-phosphate <=> D-Ribulose 5-phosphate (R01056, EC 5.3.1.6). Catalysed by ribose 5-phosphate isomerase A: 111465624, 111482812, 111487388, 111489500, 111490455, 111493733.
13) From the product of step 11: D-Xylulose 5-phosphate <=> D-Ribulose 5-phosphate. D-Ribulose 5-phosphate <=> D-Xylulose 5-phosphate (R01529, EC 5.1.3.1). Catalysed by ribulose-phosphate 3-epimerase: 111487815, 111488913, 111493142, 111495357.
14) D-Ribulose 5-phosphate <=> D-Ribulose 1,5-bisphosphate. ATP + D-Ribulose 5-phosphate <=> ADP + D-Ribulose 1,5-bisphosphate (R01523, EC 2.7.1.19). Catalysed by phosphoribulokinase: 111465210, 111466846, 111490884.

Monolignol biosynthesis, phenylalanine/tyrosine => monolignol (module M00039, complete in this genome):
1) L-Phenylalanine <=> trans-Cinnamate. L-Phenylalanine <=> trans-Cinnamate + Ammonia (R00697, EC 4.3.1.24). Catalysed by phenylalanine ammonia-lyase: 111466447, 111471134, 111471135, 111471136, 111471137, 111471138, 111471139, 111471140, 111477962, 111477963, 111483977, 111485128.
2) trans-Cinnamate <=> 4-Coumarate. trans-Cinnamate + [Reduced NADPH---hemoprotein reductase] + Oxygen <=> 4-Coumarate + [Oxidized NADPH---hemoprotein reductase] + H2O (R02253, EC 1.14.14.91). Catalysed by trans-cinnamate 4-monooxygenase: 111465341, 111484465, 111491732, 111492592, 111499735.
3) New starting compound: L-Tyrosine <=> 4-Coumarate. Reaction R00737. No gene is listed for this step.
4) 4-Coumarate <=> p-Coumaroyl-CoA. ATP + 4-Coumarate + CoA <=> AMP + Diphosphate + p-Coumaroyl-CoA (R01616, EC 6.2.1.12). Catalysed by 4-coumarate--CoA ligase: 111466396, 111466820, 111481607, 111482411, 111484944, 111488383, 111490339, 111492331, 111493060, 111493400, 111495139, 111497098, 111497965, 111497966.
5) p-Coumaroyl-CoA <=> 4-Hydroxycinnamyl aldehyde. 4-Hydroxycinnamyl aldehyde + CoA + NADP+ <=> p-Coumaroyl-CoA + NADPH + H+ (R01615, EC 1.2.1.44). Catalysed by cinnamoyl-CoA reductase: 111481542, 111481543, 111481544, 111488801, 111490754, 111492576, 111492719.
6) 4-Hydroxycinnamyl aldehyde <=> 4-Coumaryl alcohol. 4-Hydroxycinnamyl aldehyde + NADPH + H+ <=> 4-Coumaryl alcohol + NADP+ (R07437, EC 1.1.1.195). Catalysed by cinnamyl-alcohol dehydrogenase: 111470320, 111470321, 111480679, 111481304, 111483076, 111486042, 111491385, 111499888; cinnamyl-alcohol dehydrogenase: 111477806, 111490401, 111495628.
7) From the product of step 4: p-Coumaroyl-CoA <=> 4-Coumaroylshikimate. p-Coumaroyl-CoA + Shikimate <=> CoA + 4-Coumaroylshikimate (R02416, EC 2.3.1.133). Catalysed by shikimate O-hydroxycinnamoyltransferase: 111466005, 111472185, 111478230, 111488196, 111492737, 111496400, 111498028.
8) 4-Coumaroylshikimate <=> 5-O-Caffeoylshikimic acid. 4-Coumaroylshikimate + [Reduced NADPH---hemoprotein reductase] + Oxygen <=> 5-O-Caffeoylshikimic acid + [Oxidized NADPH---hemoprotein reductase] + H2O (R06582, EC 1.14.14.96). Catalysed by 5-O-(4-coumaroyl)-D-quinate 3'-monooxygenase: 111482281.
9) 5-O-Caffeoylshikimic acid <=> Caffeoyl-CoA. 5-O-Caffeoylshikimic acid + CoA <=> Caffeoyl-CoA + Shikimate (R07433, EC 2.3.1.133). Catalysed by shikimate O-hydroxycinnamoyltransferase: 111466005, 111472185, 111478230, 111488196, 111492737, 111496400, 111498028.
10) Caffeoyl-CoA <=> Feruloyl-CoA. S-Adenosyl-L-methionine + Caffeoyl-CoA <=> S-Adenosyl-L-homocysteine + Feruloyl-CoA (R01942, EC 2.1.1.104). Catalysed by caffeoyl-CoA O-methyltransferase: 111466357, 111466358, 111466359, 111471046, 111486125.
11) Feruloyl-CoA <=> Coniferyl aldehyde. Coniferyl aldehyde + CoA + NADP+ <=> Feruloyl-CoA + NADPH + H+ (R02193, EC 1.2.1.44). Catalysed by cinnamoyl-CoA reductase: 111481542, 111481543, 111481544, 111488801, 111490754, 111492576, 111492719.
12) Coniferyl aldehyde <=> Coniferyl alcohol. Coniferyl alcohol + NADP+ <=> Coniferyl aldehyde + NADPH + H+ (R02593, EC 1.1.1.195). Catalysed by cinnamyl-alcohol dehydrogenase: 111470320, 111470321, 111480679, 111481304, 111483076, 111486042, 111491385, 111499888; cinnamyl-alcohol dehydrogenase: 111477806, 111490401, 111495628.
13) From the product of step 11: Coniferyl aldehyde <=> 5-Hydroxyconiferaldehyde. Coniferyl aldehyde + NADPH + H+ + Oxygen <=> 5-Hydroxyconiferaldehyde + NADP+ + H2O (R06572, EC 1.14.13.-). Catalysed by ferulate-5-hydroxylase: 111469596, 111497337.
14) 5-Hydroxyconiferaldehyde <=> Sinapoyl aldehyde. 5-Hydroxyconiferaldehyde + S-Adenosyl-L-methionine <=> Sinapoyl aldehyde + S-Adenosyl-L-homocysteine (R06576, EC 2.1.1.68). Catalysed by caffeic acid 3-O-methyltransferase / acetylserotonin O-methyltransferase / flavone 3'-O-methyltransferase: 111467633, 111498431.
15) Sinapoyl aldehyde <=> Sinapyl alcohol. Sinapyl alcohol + NADP+ <=> Sinapoyl aldehyde + NADPH + H+ (R03918, EC 1.1.1.195). Catalysed by cinnamyl-alcohol dehydrogenase: 111470320, 111470321, 111480679, 111481304, 111483076, 111486042, 111491385, 111499888; cinnamyl-alcohol dehydrogenase: 111477806, 111490401, 111495628.

Tocopherol/tocotorienol biosynthesis, homogentisate + phytyl/geranylgeranyl-PP => tocopherol/tocotorienol (module M00112, complete in this genome):
1) Phytyl diphosphate + Homogentisate <=> 2-Methyl-6-phytylquinol. Phytyl diphosphate + Homogentisate <=> 2-Methyl-6-phytylquinol + Diphosphate + CO2 (R07500, EC 2.5.1.115). Catalysed by homogentisate phytyltransferase / homogentisate geranylgeranyltransferase: 111468615, 111492342.
2) 2-Methyl-6-phytylquinol <=> 2,3-Dimethyl-5-phytylquinol. 2-Methyl-6-phytylquinol + S-Adenosyl-L-methionine <=> 2,3-Dimethyl-5-phytylquinol + S-Adenosyl-L-homocysteine (R07501, EC 2.1.1.295). Catalysed by MPBQ/MSBQ methyltransferase: 111466918, 111491019.
3) 2,3-Dimethyl-5-phytylquinol <=> gamma-Tocopherol (R07502, EC 5.5.1.24). Catalysed by tocopherol cyclase: 111496186.
4) gamma-Tocopherol <=> alpha-Tocopherol. S-Adenosyl-L-methionine + gamma-Tocopherol <=> S-Adenosyl-L-homocysteine + alpha-Tocopherol (R07236, EC 2.1.1.95). Catalysed by tocopherol O-methyltransferase: 111484262.
5) From the product of step 1: 2-Methyl-6-phytylquinol <=> delta-Tocopherol (R07503, EC 5.5.1.24). Catalysed by tocopherol cyclase: 111496186.
6) delta-Tocopherol <=> beta-Tocopherol. delta-Tocopherol + S-Adenosyl-L-methionine <=> beta-Tocopherol + S-Adenosyl-L-homocysteine (R07504, EC 2.1.1.95). Catalysed by tocopherol O-methyltransferase: 111484262.
7) From the substrate of step 1: Geranylgeranyl diphosphate + Homogentisate <=> 6-Geranylgeranyl-2-methylbenzene-1,4-diol. Geranylgeranyl diphosphate + Homogentisate <=> Diphosphate + 6-Geranylgeranyl-2-methylbenzene-1,4-diol + CO2 (R10708, EC 2.5.1.116). Catalysed by homogentisate phytyltransferase / homogentisate geranylgeranyltransferase: 111468615, 111492342.
8) 6-Geranylgeranyl-2-methylbenzene-1,4-diol <=> 6-Geranylgeranyl-2,3-dimethylbenzene-1,4-diol. S-Adenosyl-L-methionine + 6-Geranylgeranyl-2-methylbenzene-1,4-diol <=> S-Adenosyl-L-homocysteine + 6-Geranylgeranyl-2,3-dimethylbenzene-1,4-diol (R10710, EC 2.1.1.295). Catalysed by MPBQ/MSBQ methyltransferase: 111466918, 111491019.
9) 6-Geranylgeranyl-2,3-dimethylbenzene-1,4-diol <=> gamma-Tocotrienol. gamma-Tocotrienol <=> 6-Geranylgeranyl-2,3-dimethylbenzene-1,4-diol (R10624, EC 5.5.1.24). Catalysed by tocopherol cyclase: 111496186.
10) gamma-Tocotrienol <=> alpha-Tocotrienol. S-Adenosyl-L-methionine + gamma-Tocotrienol <=> S-Adenosyl-L-homocysteine + alpha-Tocotrienol (R10491, EC 2.1.1.95). Catalysed by tocopherol O-methyltransferase: 111484262.
11) From the product of step 7: 6-Geranylgeranyl-2-methylbenzene-1,4-diol <=> delta-Tocotrienol. delta-Tocotrienol <=> 6-Geranylgeranyl-2-methylbenzene-1,4-diol (R10623, EC 5.5.1.24). Catalysed by tocopherol cyclase: 111496186.
12) delta-Tocotrienol <=> beta-Tocotrienol. S-Adenosyl-L-methionine + delta-Tocotrienol <=> S-Adenosyl-L-homocysteine + beta-Tocotrienol (R10492, EC 2.1.1.95). Catalysed by tocopherol O-methyltransferase: 111484262.

Tetrahydrofolate biosynthesis, GTP => THF (module M00126, complete in this genome):
1) GTP <=> Formamidopyrimidine nucleoside triphosphate. GTP + H2O <=> Formamidopyrimidine nucleoside triphosphate (R00428, EC 3.5.4.16). Catalysed by GTP cyclohydrolase IA: 111488224, 111497938.
2) Formamidopyrimidine nucleoside triphosphate <=> 2,5-Diaminopyrimidine nucleoside triphosphate. Formamidopyrimidine nucleoside triphosphate + H2O <=> 2,5-Diaminopyrimidine nucleoside triphosphate + Formate (R05046, EC 3.5.4.16). Catalysed by GTP cyclohydrolase IA: 111488224, 111497938.
3) 2,5-Diaminopyrimidine nucleoside triphosphate <=> 2,5-Diamino-6-(5'-triphosphoryl-3',4'-trihydroxy-2'-oxopentyl)-amino-4-oxopyrimidine (R05048, EC 3.5.4.16). Catalysed by GTP cyclohydrolase IA: 111488224, 111497938.
4) 2,5-Diamino-6-(5'-triphosphoryl-3',4'-trihydroxy-2'-oxopentyl)-amino-4-oxopyrimidine <=> 7,8-Dihydroneopterin 3'-triphosphate. 7,8-Dihydroneopterin 3'-triphosphate + H2O <=> 2,5-Diamino-6-(5'-triphosphoryl-3',4'-trihydroxy-2'-oxopentyl)-amino-4-oxopyrimidine (R04639, EC 3.5.4.16). Catalysed by GTP cyclohydrolase IA: 111488224, 111497938.
5) 7,8-Dihydroneopterin 3'-triphosphate <=> Dihydroneopterin phosphate. Reaction R04638. No gene is listed for this step.
6) Dihydroneopterin phosphate <=> 7,8-Dihydroneopterin. Reaction R04621. No gene is listed for this step.
* Alternative to steps 5-6: 7,8-Dihydroneopterin 3'-triphosphate <=> 7,8-Dihydroneopterin. 7,8-Dihydroneopterin 3'-triphosphate + 3 H2O <=> 7,8-Dihydroneopterin + 3 Orthophosphate (R04620, EC 3.1.3.1). Catalysed by alkaline phosphatase D: 111475314.
7) 7,8-Dihydroneopterin <=> 6-(Hydroxymethyl)-7,8-dihydropterin. 7,8-Dihydroneopterin <=> Glycolaldehyde + 6-(Hydroxymethyl)-7,8-dihydropterin (R03504, EC 4.1.2.25). Catalysed by 7,8-dihydroneopterin aldolase/epimerase/oxygenase: 111466120.
8) 6-(Hydroxymethyl)-7,8-dihydropterin <=> 6-Hydroxymethyl-7,8-dihydropterin diphosphate. ATP + 6-(Hydroxymethyl)-7,8-dihydropterin <=> AMP + 6-Hydroxymethyl-7,8-dihydropterin diphosphate (R03503, EC 2.7.6.3). Catalysed by 2-amino-4-hydroxy-6-hydroxymethyldihydropteridine diphosphokinase / dihydropteroate synthase: 111487416.
9) From the product of step 7: 6-(Hydroxymethyl)-7,8-dihydropterin <=> Dihydropteroate. 6-(Hydroxymethyl)-7,8-dihydropterin + 4-Aminobenzoate <=> Dihydropteroate + H2O (R03066, EC 2.5.1.15). Catalysed by 2-amino-4-hydroxy-6-hydroxymethyldihydropteridine diphosphokinase / dihydropteroate synthase: 111487416.
10) From the product of step 8: 6-Hydroxymethyl-7,8-dihydropterin diphosphate <=> Dihydropteroate. 6-Hydroxymethyl-7,8-dihydropterin diphosphate + 4-Aminobenzoate <=> Diphosphate + Dihydropteroate (R03067, EC 2.5.1.15). Catalysed by 2-amino-4-hydroxy-6-hydroxymethyldihydropteridine diphosphokinase / dihydropteroate synthase: 111487416.
11) Dihydropteroate <=> Dihydrofolate. ATP + Dihydropteroate + L-Glutamate <=> ADP + Orthophosphate + Dihydrofolate (R02237, EC 6.3.2.12, 6.3.2.17). Catalysed by folylpolyglutamate synthase: 111482270, 111487415, 111489534; dihydrofolate synthase: 111483133.
12) Dihydrofolate <=> Tetrahydrofolate. Tetrahydrofolate + NAD+ <=> Dihydrofolate + NADH + H+ (R00936, EC 1.5.1.3). Catalysed by dihydrofolate reductase / thymidylate synthase: 111484218, 111499552. Alternatively: Tetrahydrofolate + NADP+ <=> Dihydrofolate + NADPH + H+ (R00939, EC 1.5.1.3). Catalysed by dihydrofolate reductase / thymidylate synthase: 111484218, 111499552.

Pentose phosphate pathway (Pentose phosphate cycle) (module M00004, complete in this genome):
1) beta-D-Glucose 6-phosphate <=> D-Glucono-1,5-lactone 6-phosphate. beta-D-Glucose 6-phosphate + NADP+ <=> D-Glucono-1,5-lactone 6-phosphate + NADPH + H+ (R02736, EC 1.1.1.363, 1.1.1.49). Catalysed by glucose-6-phosphate 1-dehydrogenase: 111467176, 111467193, 111486655, 111493753. Alternatively: beta-D-Glucose 6-phosphate + NAD+ <=> D-Glucono-1,5-lactone 6-phosphate + NADH + H+ (R10907, EC 1.1.1.363). Catalysed by glucose-6-phosphate 1-dehydrogenase: 111467176, 111467193, 111486655, 111493753.
2) D-Glucono-1,5-lactone 6-phosphate <=> 6-Phospho-D-gluconate. D-Glucono-1,5-lactone 6-phosphate + H2O <=> 6-Phospho-D-gluconate (R02035, EC 3.1.1.31). Catalysed by 6-phosphogluconolactonase: 111467333, 111472968, 111472969, 111478437, 111483055, 111491070.
3) 6-Phospho-D-gluconate <=> D-Ribulose 5-phosphate. 6-Phospho-D-gluconate + NADP+ <=> D-Ribulose 5-phosphate + CO2 + NADPH + H+ (R01528, EC 1.1.1.44). Catalysed by 6-phosphogluconate dehydrogenase: 111479805, 111483411, 111486926, 111489218, 111493227. Alternatively: 6-Phospho-D-gluconate + NAD+ <=> D-Ribulose 5-phosphate + CO2 + NADH + H+ (R10221, EC 1.1.1.343). Catalysed by 6-phosphogluconate dehydrogenase: 111479805, 111483411, 111486926, 111489218, 111493227.
4) D-Ribulose 5-phosphate <=> D-Xylulose 5-phosphate. Reaction R01529 (111487815, 111488913, 111493142, 111495357), as in step 13 of module M00165.
5) From the product of step 3: D-Ribulose 5-phosphate <=> D-Ribose 5-phosphate. Reaction R01056 (111465624, 111482812, 111487388, 111489500, 111490455, 111493733), as in step 12 of module M00165.
6) D-Ribose 5-phosphate + D-Xylulose 5-phosphate <=> Sedoheptulose 7-phosphate + D-Glyceraldehyde 3-phosphate. Reaction R01641 (111472718, 111479665, 111498984), as in step 11 of module M00165.
7) Sedoheptulose 7-phosphate + D-Glyceraldehyde 3-phosphate <=> D-Erythrose 4-phosphate + D-Fructose 6-phosphate. Reaction R08575 (111470689, 111480133, 111491082), as in step 9 of module M00165.
8) D-Erythrose 4-phosphate + D-Xylulose 5-phosphate <=> D-Fructose 6-phosphate + D-Glyceraldehyde 3-phosphate. Reaction R01067 (111472718, 111479665, 111498984), as in step 7 of module M00165.
9) D-Fructose 6-phosphate <=> alpha-D-Glucose 6-phosphate. alpha-D-Glucose 6-phosphate <=> D-Fructose 6-phosphate (R13199, EC 5.3.1.9). Catalysed by glucose-6-phosphate isomerase: 111491918, 111495954, 111496419.
10) alpha-D-Glucose 6-phosphate <=> beta-D-Glucose 6-phosphate (R02739, EC 5.1.3.15, 5.3.1.9). Catalysed by glucose-6-phosphate 1-epimerase: 111468584, 111473344, 111473998, 111480078, 111480930, 111483425, 111492525, 111498730; glucose-6-phosphate isomerase: 111491918, 111495954, 111496419.

Valine/isoleucine biosynthesis, pyruvate => valine / 2-oxobutanoate => isoleucine (module M00019, complete in this genome):
1) Pyruvate <=> (S)-2-Acetolactate. (S)-2-Acetolactate + CO2 <=> 2 Pyruvate (R00226, EC 2.2.1.6). Catalysed by acetolactate synthase I/II/III large subunit: 111484941, 111500182; acetolactate synthase I/III small subunit: 111472463, 111485703, 111500045.
2) (S)-2-Acetolactate <=> 3-Hydroxy-3-methyl-2-oxobutanoic acid (R05071, EC 1.1.1.86). Catalysed by ketol-acid reductoisomerase: 111468154, 111485974.
3) 3-Hydroxy-3-methyl-2-oxobutanoic acid => (R)-2,3-Dihydroxy-3-methylbutanoate. (R)-2,3-Dihydroxy-3-methylbutanoate + NADP+ <=> 3-Hydroxy-3-methyl-2-oxobutanoic acid + NADPH + H+ (R04440, EC 1.1.1.86). Catalysed by ketol-acid reductoisomerase: 111468154, 111485974.
* Alternative to steps 2-3: (S)-2-Acetolactate => (R)-2,3-Dihydroxy-3-methylbutanoate. (R)-2,3-Dihydroxy-3-methylbutanoate + NADP+ <=> (S)-2-Acetolactate + NADPH + H+ (R04439, EC 1.1.1.86). Catalysed by ketol-acid reductoisomerase: 111468154, 111485974.
4) (R)-2,3-Dihydroxy-3-methylbutanoate <=> 3-Methyl-2-oxobutanoic acid. (R)-2,3-Dihydroxy-3-methylbutanoate <=> 3-Methyl-2-oxobutanoic acid + H2O (R04441, EC 4.2.1.9). Catalysed by dihydroxy-acid dehydratase: 111473650, 111473653, 111479678.
5) 3-Methyl-2-oxobutanoic acid <=> L-Valine. L-Valine + 2-Oxoglutarate <=> 3-Methyl-2-oxobutanoic acid + L-Glutamate (R01214, EC 2.6.1.42). Catalysed by branched-chain amino acid aminotransferase: 111478065, 111492027, 111496411, 111496740.
6) New starting compound: 2-Oxobutanoate <=> (S)-2-Aceto-2-hydroxybutanoate. Pyruvate + 2-Oxobutanoate <=> (S)-2-Aceto-2-hydroxybutanoate + CO2 (R08648, EC 2.2.1.6). Catalysed by acetolactate synthase I/II/III large subunit: 111484941, 111500182; acetolactate synthase I/III small subunit: 111472463, 111485703, 111500045.
7) (S)-2-Aceto-2-hydroxybutanoate <=> (R)-3-Hydroxy-3-methyl-2-oxopentanoate (R05069, EC 1.1.1.86). Catalysed by ketol-acid reductoisomerase: 111468154, 111485974.
8) (R)-3-Hydroxy-3-methyl-2-oxopentanoate => (R)-2,3-Dihydroxy-3-methylpentanoate. (R)-2,3-Dihydroxy-3-methylpentanoate + NADP+ <=> (R)-3-Hydroxy-3-methyl-2-oxopentanoate + NADPH + H+ (R05068, EC 1.1.1.86). Catalysed by ketol-acid reductoisomerase: 111468154, 111485974.
9) (R)-2,3-Dihydroxy-3-methylpentanoate <=> (S)-3-Methyl-2-oxopentanoic acid. (R)-2,3-Dihydroxy-3-methylpentanoate <=> (S)-3-Methyl-2-oxopentanoic acid + H2O (R05070, EC 4.2.1.9). Catalysed by dihydroxy-acid dehydratase: 111473650, 111473653, 111479678.
10) (S)-3-Methyl-2-oxopentanoic acid <=> L-Isoleucine. L-Isoleucine + 2-Oxoglutarate <=> (S)-3-Methyl-2-oxopentanoic acid + L-Glutamate (R02199, EC 2.6.1.42). Catalysed by branched-chain amino acid aminotransferase: 111478065, 111492027, 111496411, 111496740.

Glycolysis (Embden-Meyerhof pathway), glucose => pyruvate (module M00001, complete in this genome):
1) alpha-D-Glucose <=> alpha-D-Glucose 6-phosphate. ATP + alpha-D-Glucose <=> ADP + alpha-D-Glucose 6-phosphate (R01786, EC 2.7.1.1). Catalysed by hexokinase: 111465510, 111466822, 111476773, 111477592, 111484000, 111485177, 111485426, 111490727, 111493878, 111499416.
2) alpha-D-Glucose 6-phosphate <=> D-Fructose 6-phosphate. Reaction R13199 (111491918, 111495954, 111496419), as in step 9 of module M00004.
3) D-Fructose 6-phosphate <=> D-Fructose 1,6-bisphosphate. ATP + D-Fructose 6-phosphate <=> ADP + D-Fructose 1,6-bisphosphate (R00756, EC 2.7.1.11). Catalysed by 6-phosphofructokinase 1: 111469242, 111478077, 111482815, 111485178, 111486396, 111492688, 111498337.
4) D-Fructose 1,6-bisphosphate <=> Glycerone phosphate + D-Glyceraldehyde 3-phosphate. Reaction R01068 (111471215, 111476554, 111477896, 111480614, 111481682, 111484005, 111487011, 111489240, 111498313, 111499668), as in step 5 of module M00165.
5) Glycerone phosphate <=> D-Glyceraldehyde 3-phosphate. Reaction R01015 (111484521, 111484585, 111499917, 111499918, 111500005), as in step 4 of module M00165.
6) D-Glyceraldehyde 3-phosphate <=> 3-Phospho-D-glyceroyl phosphate. Reaction R01061 (111468393, 111483781, 111486398, 111487500, 111488909, 111489983, 111489984, 111495144, 111499748), as in step 3 of module M00165. Alternatively: Reaction R01063 (111474421, 111480365, 111481957, 111486674), as in step 3 of module M00165.
7) 3-Phospho-D-glyceroyl phosphate <=> 3-Phospho-D-glycerate. Reaction R01512 (111468404, 111481591, 111483926, 111486363, 111499738), as in step 2 of module M00165.
8) 3-Phospho-D-glycerate <=> 2-Phospho-D-glycerate. 2-Phospho-D-glycerate <=> 3-Phospho-D-glycerate (R01518, EC 5.4.2.11, 5.4.2.12). Catalysed by 2,3-bisphosphoglycerate-dependent phosphoglycerate mutase: 111495946, 111497455; 2,3-bisphosphoglycerate-independent phosphoglycerate mutase: 111465975, 111478204; 2,3-bisphosphoglycerate-dependent phosphoglycerate mutase: 111499700.
9) 2-Phospho-D-glycerate <=> Phosphoenolpyruvate. 2-Phospho-D-glycerate <=> Phosphoenolpyruvate + H2O (R00658, EC 4.2.1.11). Catalysed by enolase 1/2/3: 111465484, 111471203, 111477992, 111482586, 111493370.
10) Phosphoenolpyruvate <=> Pyruvate. ATP + Pyruvate <=> ADP + Phosphoenolpyruvate (R00200, EC 2.7.1.40). Catalysed by pyruvate kinase: 111466507, 111467769, 111470625, 111471200, 111471201, 111475842, 111477988, 111482565, 111482878, 111483663, 111490915, 111491658, 111494735, 111499365.

Lycopene biosynthesis, geranylgeranyl-PP => lycopene (module M00097, complete in this genome):
1) Geranylgeranyl diphosphate <=> Prephytoene diphosphate. 2 Geranylgeranyl diphosphate <=> Diphosphate + Prephytoene diphosphate (R02065, EC 2.5.1.32). Catalysed by 15-cis-phytoene synthase: 111480496, 111483355, 111483996, 111487478, 111489090.
2) Prephytoene diphosphate <=> 15-cis-Phytoene. Prephytoene diphosphate <=> Diphosphate + 15-cis-Phytoene (R04218, EC 2.5.1.32). Catalysed by 15-cis-phytoene synthase: 111480496, 111483355, 111483996, 111487478, 111489090.
3) 15-cis-Phytoene <=> 15,9'-dicis-Phytofluene. 15-cis-Phytoene + Plastoquinone <=> 15,9'-dicis-Phytofluene + Plastoquinol (R09653, EC 1.3.5.5). Catalysed by 15-cis-phytoene desaturase: 111470788, 111479159.
4) 15,9'-dicis-Phytofluene <=> 9,15,9'-tricis-zeta-Carotene. 15,9'-dicis-Phytofluene + Plastoquinone <=> 9,15,9'-tricis-zeta-Carotene + Plastoquinol (R09654, EC 1.3.5.5). Catalysed by 15-cis-phytoene desaturase: 111470788, 111479159.
5) 9,15,9'-tricis-zeta-Carotene <=> 9,9'-dicis-zeta-Carotene (R09655, EC 5.2.1.12). Catalysed by zeta-carotene isomerase: 111470740.
6) 9,9'-dicis-zeta-Carotene <=> 7,9,9'-tricis-Neurosporene. 9,9'-dicis-zeta-Carotene + Quinone <=> 7,9,9'-tricis-Neurosporene + Hydroquinone (R09656, EC 1.3.5.6). Catalysed by zeta-carotene desaturase: 111495951.
7) 7,9,9'-tricis-Neurosporene <=> 7,9,7',9'-tetracis-Lycopene. 7,9,9'-tricis-Neurosporene + Quinone <=> 7,9,7',9'-tetracis-Lycopene + Hydroquinone (R09658, EC 1.3.5.6). Catalysed by zeta-carotene desaturase: 111495951.
8) 7,9,7',9'-tetracis-Lycopene <=> Lycopene (R07512, EC 5.2.1.13). Catalysed by prolycopene isomerase: 111498600.
9) From the product of step 2: 15-cis-Phytoene <=> all-trans-Phytofluene. Reaction R09692. No gene is listed for this step.
10) all-trans-Phytofluene <=> all-trans-zeta-Carotene. all-trans-Phytofluene + Acceptor <=> all-trans-zeta-Carotene + Reduced acceptor (R04787, EC 1.3.5.5). Catalysed by 15-cis-phytoene desaturase: 111470788, 111479159.
11) all-trans-zeta-Carotene <=> all-trans-Neurosporene. all-trans-zeta-Carotene + Reduced acceptor + Oxygen <=> all-trans-Neurosporene + 2 H2O + Acceptor (R04798, EC 1.3.5.6). Catalysed by zeta-carotene desaturase: 111495951.
12) all-trans-Neurosporene <=> Lycopene. all-trans-Neurosporene + Reduced acceptor + Oxygen <=> Lycopene + Acceptor + 2 H2O (R04800, EC 1.3.5.6). Catalysed by zeta-carotene desaturase: 111495951.

Photorespiration (module M00532, complete in this genome):
1) D-Ribulose 1,5-bisphosphate <=> 2-Phosphoglycolate + 3-Phospho-D-glycerate. D-Ribulose 1,5-bisphosphate + Oxygen <=> 3-Phospho-D-glycerate + 2-Phosphoglycolate (R03140, EC 4.1.1.39). Catalysed by ribulose-bisphosphate carboxylase large chain: 111494870, rbcL; ribulose-bisphosphate carboxylase small chain: 111467689, 111484459.
2) 2-Phosphoglycolate <=> Glycolate. 2-Phosphoglycolate + H2O <=> Glycolate + Orthophosphate (R01334, EC 3.1.3.18). Catalysed by phosphoglycolate phosphatase: 111477933, 111485013, 111496999, 111498614.
3) Glycolate + Oxygen <=> Glyoxylate + Hydrogen peroxide (R00475, EC 1.1.3.15). Catalysed by (S)-2-hydroxy-acid oxidase: 111478373, 111479940, 111479944, 111492921, 111497126.
4) Hydrogen peroxide => Oxygen. 2 Hydrogen peroxide <=> Oxygen + 2 H2O (R00009, EC 1.11.1.6). Catalysed by catalase: 111476689, 111480906, 111493962, 111496591.
5) From the product of step 3: Glyoxylate + L-Glutamate <=> 2-Oxoglutarate + Glycine. Glycine + 2-Oxoglutarate <=> Glyoxylate + L-Glutamate (R00372, EC 2.6.1.4, 2.6.1.44). Catalysed by alanine-glyoxylate transaminase / (R)-3-amino-2-methylpropionate-pyruvate transaminase: 111470260, 111478223, 111479964, 111482939; alanine-glyoxylate transaminase / serine-glyoxylate transaminase / serine-pyruvate transaminase: 111484368, 111485474, 111497715; glutamate--glyoxylate aminotransferase: 111466383, 111483054, 111483066, 111491846.
* Alternative to step 5: Glyoxylate <=> Glycine. L-Alanine + Glyoxylate <=> Pyruvate + Glycine (R00369, EC 2.6.1.44). Catalysed by alanine-glyoxylate transaminase / (R)-3-amino-2-methylpropionate-pyruvate transaminase: 111470260, 111478223, 111479964, 111482939; alanine-glyoxylate transaminase / serine-glyoxylate transaminase / serine-pyruvate transaminase: 111484368, 111485474, 111497715; glutamate--glyoxylate aminotransferase: 111466383, 111483054, 111483066, 111491846.
6) Glycine <=> L-Serine. 5,10-Methylenetetrahydrofolate + Glycine + H2O <=> Tetrahydrofolate + L-Serine (R00945, EC 2.1.2.1). Catalysed by glycine hydroxymethyltransferase: 111478793, 111479489, 111479708, 111480261, 111482831, 111483109, 111494472, 111495956, 111495957, 111497199, 111499000.
7) L-Serine + Glyoxylate <=> Hydroxypyruvate + Glycine (R00588, EC 2.6.1.45). Catalysed by alanine-glyoxylate transaminase / serine-glyoxylate transaminase / serine-pyruvate transaminase: 111484368, 111485474, 111497715.
8) Hydroxypyruvate <=> D-Glycerate. D-Glycerate + NAD+ <=> Hydroxypyruvate + NADH + H+ (R01388, EC 1.1.1.29, 1.1.1.81). Catalysed by glycerate dehydrogenase: 111468468, 111486395; glyoxylate/hydroxypyruvate reductase: 111472755, 111472757. Alternatively: D-Glycerate + NADP+ <=> Hydroxypyruvate + NADPH + H+ (R01392, EC 1.1.1.79, 1.1.1.81). Catalysed by glyoxylate/hydroxypyruvate reductase: 111472755, 111472757; glyoxylate/succinic semialdehyde reductase: 111479971, 111492780, 111493164.
9) D-Glycerate <=> 3-Phospho-D-glycerate. ATP + D-Glycerate <=> ADP + 3-Phospho-D-glycerate (R01514, EC 2.7.1.31). Catalysed by D-glycerate 3-kinase: 111488631, 111497972.
10) From the product of step 7: Glycine <=> Ammonia. Glycine + Tetrahydrofolate + NAD+ <=> 5,10-Methylenetetrahydrofolate + Ammonia + CO2 + NADH + H+ (R01221, EC 1.4.1.27). Catalysed by glycine cleavage system P protein (glycine dehydrogenase): 111491701, 111495899; dihydrolipoyl dehydrogenase: 111470800, 111494297, 111499118; glycine cleavage system T protein (aminomethyltransferase): 111490006, 111495448; glycine cleavage system H protein: 111470652, 111490918, 111495696, 111495697.

Histidine biosynthesis, PRPP => histidine (module M00026, complete in this genome):
1) 5-Phospho-alpha-D-ribose 1-diphosphate <=> 1-(5-Phospho-D-ribosyl)-ATP. 1-(5-Phospho-D-ribosyl)-ATP + Diphosphate <=> ATP + 5-Phospho-alpha-D-ribose 1-diphosphate (R01071, EC 2.4.2.17). Catalysed by ATP phosphoribosyltransferase: 111470047, 111492823.
2) 1-(5-Phospho-D-ribosyl)-ATP <=> Phosphoribosyl-AMP. 1-(5-Phospho-D-ribosyl)-ATP + H2O <=> Phosphoribosyl-AMP + Diphosphate (R04035, EC 3.6.1.31). Catalysed by phosphoribosyl-AMP cyclohydrolase / phosphoribosyl-ATP pyrophosphohydrolase: 111487506.
3) Phosphoribosyl-AMP <=> 5-(5-Phospho-D-ribosylaminoformimino)-1-(5-phosphoribosyl)-imidazole-4-carboxamide. Phosphoribosyl-AMP + H2O <=> 5-(5-Phospho-D-ribosylaminoformimino)-1-(5-phosphoribosyl)-imidazole-4-carboxamide (R04037, EC 3.5.4.19). Catalysed by phosphoribosyl-AMP cyclohydrolase / phosphoribosyl-ATP pyrophosphohydrolase: 111487506.
4) 5-(5-Phospho-D-ribosylaminoformimino)-1-(5-phosphoribosyl)-imidazole-4-carboxamide <=> N-(5'-Phospho-D-1'-ribulosylformimino)-5-amino-1-(5''-phospho-D-ribosyl)-4-imidazolecarboxamide (R04640, EC 5.3.1.16). Catalysed by phosphoribosylformimino-5-aminoimidazole carboxamide ribotide isomerase: 111478709.
